Pathway: Glycerophospholipid metabolism - Pseudoalteromonas sp. SM9913
KEGG pathway psm00564
Organism: Pseudoalteromonas sp. SM9913 (Prokaryotes > Bacteria > other Gammaproteobacteria > Pseudoalteromonas)
Projected from a reference pathway through KEGG orthologs, so not all of it need apply to this organism.
Class: Metabolism > Lipid metabolism

[Phosphatidylethanolamine (PE) biosynthesis, PA => PS => PE (module M00093, complete in this genome)]
1. Phosphatidate => CDP-diacylglycerol. CTP + Phosphatidate <=> Diphosphate + CDP-diacylglycerol (R01799, EC 2.7.7.41). Catalysed by phosphatidate cytidylyltransferase: cdsA (PSM_A2094).
2. CDP-diacylglycerol => Phosphatidylserine. CDP-diacylglycerol + L-Serine <=> CMP + Phosphatidylserine (R01800, EC 2.7.8.8). Catalysed by CDP-diacylglycerol---serine O-phosphatidyltransferase: pssA (PSM_A1321).
3. Phosphatidylserine => Phosphatidylethanolamine. Phosphatidylserine <=> Phosphatidylethanolamine + CO2 (R02055, EC 4.1.1.65). Catalysed by phosphatidylserine decarboxylase: psd (PSM_A0376).

[Further reactions]
* 1,2-Diacyl-sn-glycerol => Phosphatidate. ATP + 1,2-Diacyl-sn-glycerol <=> ADP + Phosphatidate (R02240, EC 2.7.1.107). Catalysed by diacylglycerol kinase (ATP): dgkA (PSM_A0252).
* Phosphatidylcholine => 1-Acyl-sn-glycero-3-phosphocholine. Phosphatidylcholine + H2O <=> 1-Acyl-sn-glycero-3-phosphocholine + Fatty acid (R01315, EC 3.1.1.4). Catalysed by phospholipase A1/A2: pldA (PSM_A0193).
* Phosphatidylcholine => 2-Acyl-sn-glycero-3-phosphocholine. Phosphatidylcholine + H2O <=> 2-Acyl-sn-glycero-3-phosphocholine + Fatty acid (R01316, EC 3.1.1.32). Catalysed by phospholipase A1/A2: pldA.
* sn-Glycero-3-phosphocholine => sn-Glycerol 3-phosphate + Choline. sn-Glycero-3-phosphocholine + H2O <=> Choline + sn-Glycerol 3-phosphate (R01030, EC 3.1.4.46). Catalysed by glycerophosphoryl diester phosphodiesterase: PSM_A0951, PSM_A0528.
* sn-Glycerol 3-phosphate <=> Glycerone phosphate. sn-Glycerol 3-phosphate + NAD+ <=> Glycerone phosphate + NADH + H+ (R00842, EC 1.1.1.94). Catalysed by glycerol-3-phosphate dehydrogenase (NAD(P)+): gpsA (PSM_A2721).
* 1-Acyl-sn-glycerol 3-phosphate => Phosphatidate. Phosphatidate + CoA <=> 1-Acyl-sn-glycerol 3-phosphate + Acyl-CoA (R02241, EC 2.3.1.51). Catalysed by 1-acyl-sn-glycerol-3-phosphate acyltransferase: plsC (PSM_A2562).
* sn-Glycerol 3-phosphate <=> Glycerone phosphate. sn-Glycerol 3-phosphate + NADP+ <=> Glycerone phosphate + NADPH + H+ (R00844, EC 1.1.1.94). Catalysed by glycerol-3-phosphate dehydrogenase (NAD(P)+): gpsA.
* sn-Glycerol 3-phosphate <=> Glycerone phosphate. sn-Glycerol 3-phosphate + FAD <=> Glycerone phosphate + FADH2 (R00848, EC 1.1.5.3). Catalysed by glycerol-3-phosphate dehydrogenase: PSM_A0207.
* sn-Glycerol 3-phosphate => 1-Acyl-sn-glycerol 3-phosphate. sn-Glycerol 3-phosphate + Acyl-CoA <=> 1-Acyl-sn-glycerol 3-phosphate + CoA (R00851, EC 2.3.1.15). Catalysed by glycerol-3-phosphate O-acyltransferase: plsB (PSM_A0154).
* sn-Glycerol 3-phosphate => 1-Acyl-sn-glycerol 3-phosphate. Acyl phosphate + sn-Glycerol 3-phosphate <=> 1-Acyl-sn-glycerol 3-phosphate + Orthophosphate (R12241, EC 2.3.1.275). Catalysed by acyl phosphate:glycerol-3-phosphate acyltransferase: PSM_A0783.
* Phosphatidylserine => 2-Acyl-sn-glycero-3-phosphoserine. Phosphatidylserine + H2O <=> 2-Acyl-sn-glycero-3-phosphoserine + Fatty acid (R04034, EC 3.1.1.32). Catalysed by phospholipase A1/A2: pldA.
* Phosphatidylethanolamine => 1-Acyl-sn-glycero-3-phosphoethanolamine. Phosphatidylethanolamine + H2O <=> 1-Acyl-sn-glycero-3-phosphoethanolamine + Fatty acid (R02053, EC 3.1.1.4). Catalysed by phospholipase A1/A2: pldA.
* sn-Glycero-3-phosphoethanolamine => Ethanolamine + sn-Glycerol 3-phosphate. sn-Glycero-3-phosphoethanolamine + H2O <=> Ethanolamine + sn-Glycerol 3-phosphate (R01470, EC 3.1.4.46). Catalysed by glycerophosphoryl diester phosphodiesterase: PSM_A0951, PSM_A0528.
* Phosphatidylethanolamine => 2-Acyl-sn-glycero-3-phosphoethanolamine. Phosphatidylethanolamine + H2O <=> 2-Acyl-sn-glycero-3-phosphoethanolamine + Fatty acid (R02054, EC 3.1.1.32). Catalysed by phospholipase A1/A2: pldA.
* CDP-diacylglycerol => Phosphatidylglycerophosphate. CDP-diacylglycerol + sn-Glycerol 3-phosphate <=> CMP + Phosphatidylglycerophosphate (R01801, EC 2.7.8.5). Catalysed by CDP-diacylglycerol---glycerol-3-phosphate 3-phosphatidyltransferase: pgsA (PSM_A1135).
* Phosphatidylglycerophosphate => Phosphatidylglycerol. Phosphatidylglycerophosphate + H2O <=> Phosphatidylglycerol + Orthophosphate (R02029, EC 3.1.3.27). Catalysed by phosphatidylglycerophosphatase A: PSM_A0709.

[Other genes on the map]
* PSM_A2718: lysophospholipase [K01048; EC 3.1.1.5]

[Modules complete in this genome]
* Phosphatidylethanolamine (PE) biosynthesis, PA => PS => PE (M00093)
